EMBL GEMs Rhodopseudomonas palustris BisB18: Other Amino Acid Metabolism
Organism: Rhodopseudomonas palustris BisB18
3 reactions and 6 genes.
The model file names no subsystems; reactions are grouped by the subsystem or pathway that their identifiers have in BiGG, VMH, KEGG or MetaCyc, so a group may be only a fragment of its pathway.

reaction | equation | compartment | EC | gene rule | PMID
CHOLD: Choline dehydrogenase | Choline + NAD+ → Betaine aldehyde + H+ + NADH | cytosol | 1.1.1.1 | WP_011472426.1 or WP_011472929.1 or WP_011474208.1 or WP_011474884.1 | -
DALAOX: D amino acid oxidase | D-Alanine + H2O + O2 → Hydrogen peroxide + Ammonium + Pyruvate | cytosol | 1.4.3.3 | WP_011472619.1 | -
GTMLT: G glutamyltransferase | L-Alanine + Reduced glutathione → Cys-Gly + 5 L Glutamyl L alanine | cytosol | 2.3.2.2 | WP_041801207.1 | -